AGORA2 Staphylococcus aureus subsp aureus CIG1233: Pentose and glucuronate interconversions
Organism: Staphylococcus aureus subsp aureus CIG1233
3 reactions and 3 genes.

1. L-arabinitol:NADP oxidoreductase, EC 1.1.1.21
   L-arabinitol + NADP+ <=> L-arabinose + H+ + NADPH  (cytosol)
   Genes: DH53_RS16270 or DH53_RS10545
   MetaNetX MNXR757

2. L-ribulose-5-phosphate 3-epimerase, EC 5.1.3.22, 5.-.-.-
   L-Ribulose 5-phosphate <=> L-Xylulose 5-phosphate  (cytosol)
   Genes: 931447.3.1754_38.peg
   MetaNetX MNXR5347

3. UDPglucoseNAD+ oxidoreductase, EC 1.1.1.22
   H2O + 2 NAD+ + UDPglucose <=> 3 H+ + 2 NADH + UDP-D-glucuronate  (cytosol)
   MetaNetX MNXR70030